AraGEM2010_copy (LucianaMartins26/DielModels): Tropane, piperidine and pyridine alkaloid biosynthesis
Organism: Arabidopsis thaliana
10 reactions and 17 genes.
The model file names no subsystems; reactions are grouped by the subsystem or pathway that their identifiers have in BiGG, VMH, KEGG or MetaCyc, so a group may be only a fragment of its pathway.

- H+_c + NADPH + Tropinone -> NADP+ + Tropine in the c_Day. tropinone reductase, putative / tropine dehydrogenase, putative, encoded by AT1G07450 or AT2G29150 or AT2G29260 or AT2G29290 or AT2G29300 or AT2G29310 or AT2G29320 or TRI or AT2G29340 or AT2G29360 or AT2G29370 or AT2G30670 or AT5G06060.
- Tropine -> Acetyltropine in the c_Day. branched chain alpha-keto acid dehydrogenase E2 subunit (din3), encoded by CTF7.
- N-Methylputrescine + Oxygen_c -> 1-Methylpyrrolinium + H2O2 + NH3_c in the c_Day. copper amine oxidase, putative, encoded by AT2G42490 or AT3G43670 or AO1.
- Pseudotropine -> Acetylpseudotropine in the c_Day. branched chain alpha-keto acid dehydrogenase E2 subunit (din3), encoded by CTF7.
- Cadaverine + H2O_c + Oxygen_c -> 5-Aminopentanal + H2O2 + NH3_c in the c_Day. copper amine oxidase, putative, encoded by AT2G42490 or AT3G43670 or AO1.
- H+_c + NADPH + Tropinone -> NADP+ + Tropine in the c_Night. tropinone reductase, putative / tropine dehydrogenase, putative, encoded by AT1G07450 or AT2G29150 or AT2G29260 or AT2G29290 or AT2G29300 or AT2G29310 or AT2G29320 or TRI or AT2G29340 or AT2G29360 or AT2G29370 or AT2G30670 or AT5G06060.
- Tropine -> Acetyltropine in the c_Night. branched chain alpha-keto acid dehydrogenase E2 subunit (din3), encoded by CTF7.
- N-Methylputrescine + Oxygen_c -> 1-Methylpyrrolinium + H2O2 + NH3_c in the c_Night. copper amine oxidase, putative, encoded by AT2G42490 or AT3G43670 or AO1.
- Pseudotropine -> Acetylpseudotropine in the c_Night. branched chain alpha-keto acid dehydrogenase E2 subunit (din3), encoded by CTF7.
- Cadaverine + H2O_c + Oxygen_c -> 5-Aminopentanal + H2O2 + NH3_c in the c_Night. copper amine oxidase, putative, encoded by AT2G42490 or AT3G43670 or AO1.

Genes: AT1G07450, AT2G29150, AT2G29260, AT2G29290, AT2G29300, AT2G29310, AT2G29320, TRI, AT2G29340, AT2G29360, AT2G29370, AT2G30670, AT5G06060, AT2G42490, AT3G43670, AO1, CTF7